O-Antigen repeat unit biosynthesis - Streptococcus agalactiae COH1
KEGG pathway sagt00542
Organism: Streptococcus agalactiae COH1 (Prokaryotes > Bacteria > Bacilli > Streptococcus)
Projected from a reference pathway through KEGG orthologs, so not all of it need apply to this organism.
Class: Metabolism > Glycan biosynthesis and metabolism

[Genes]
* GBSCOH1_0141: Undecaprenyl-phosphate N-acetylglucosaminyl 1-phosphate transferase [K02851; EC 2.7.8.33, 2.7.8.35]
